A KEGG organism pathway
Organism: Bifidobacterium adolescentis 22L (Prokaryotes > Bacteria > Actinomycetota > Bifidobacterium)
Projected from a reference pathway through KEGG orthologs, so not all of it need apply to this organism.

## Genes
- BADO_0299: 5-formyltetrahydrofolate cyclo-ligase [K01934; EC 6.3.3.2]
- BADO_0395: dihydrofolate reductase [K00287; EC 1.5.1.3]
- BADO_0950: serine hydroxymethyltransferase [K00600; EC 2.1.2.1]
- BADO_0394: thymidylate synthase [K00560; EC 2.1.1.45]

Name of this pathway: Folate transport and metabolism - Bifidobacterium adolescentis 22L
KEGG pathway badl04981
Class: Organismal Systems > Digestive system
